A KEGG organism pathway
Organism: Ruegeria sp. YS9 (Prokaryotes > Bacteria > Alphaproteobacteria > Ruegeria)
Projected from a reference pathway through KEGG orthologs, so not all of it need apply to this organism.
Only part of this genome's gene assignments is listed here.

Reaction sequence 1
1. Pyruvate + Thiamin diphosphate => 2-(alpha-Hydroxyethyl)thiamine diphosphate. Pyruvate + Thiamin diphosphate <=> 2-(alpha-Hydroxyethyl)thiamine diphosphate + CO2 (R00014, EC 1.2.4.1). Catalysed by pyruvate dehydrogenase E1 component subunit alpha: pdhA (NOR97_09375); pyruvate dehydrogenase E1 component: NOR97_19445.
2. 2-(alpha-Hydroxyethyl)thiamine diphosphate + Enzyme N6-(lipoyl)lysine <=> [Dihydrolipoyllysine-residue acetyltransferase] S-acetyldihydrolipoyllysine + Thiamin diphosphate (R03270, EC 1.2.4.1). Catalysed by pyruvate dehydrogenase E1 component subunit alpha: pdhA; pyruvate dehydrogenase E1 component: NOR97_19445.
3. [Dihydrolipoyllysine-residue acetyltransferase] S-acetyldihydrolipoyllysine => Acetyl-CoA + Enzyme N6-(dihydrolipoyl)lysine. Acetyl-CoA + Enzyme N6-(dihydrolipoyl)lysine <=> CoA + [Dihydrolipoyllysine-residue acetyltransferase] S-acetyldihydrolipoyllysine (R02569, EC 2.3.1.12). Catalysed by pyruvate dehydrogenase E2 component (dihydrolipoyllysine-residue acetyltransferase): NOR97_09385.
Alternative to steps 1-3: Pyruvate => Acetyl-CoA. Pyruvate + CoA + NAD+ <=> Acetyl-CoA + CO2 + NADH + H+ (R00209, EC 1.2.1.104). Catalysed by pyruvate dehydrogenase E1 component subunit alpha: pdhA; pyruvate dehydrogenase E1 component: NOR97_19445; dihydrolipoyl dehydrogenase: lpdA (NOR97_00950), lpdA (NOR97_09290), lpdA (NOR97_17665); pyruvate dehydrogenase E2 component (dihydrolipoyllysine-residue acetyltransferase): NOR97_09385.
4. Enzyme N6-(dihydrolipoyl)lysine <=> Enzyme N6-(lipoyl)lysine. Enzyme N6-(dihydrolipoyl)lysine + NAD+ <=> Enzyme N6-(lipoyl)lysine + NADH + H+ (R07618, EC 1.8.1.4). Catalysed by dihydrolipoyl dehydrogenase: lpdA.

Reaction sequence 2
1. Octanoyl-[acp] => [Lipoyl-carrier protein E2]-N6-octanoyl-L-lysine. Octanoyl-[acp] + Lipoyl-carrier protein E2 <=> [Lipoyl-carrier protein E2]-N6-octanoyl-L-lysine + Acyl-carrier protein (R12427, EC 2.3.1.181). Catalysed by lipoyl(octanoyl) transferase: lipB (NOR97_05725).
2. [Lipoyl-carrier protein E2]-N6-octanoyl-L-lysine => Enzyme N6-(dihydrolipoyl)lysine. [Lipoyl-carrier protein E2]-N6-octanoyl-L-lysine + [Fe-S] cluster scaffold protein carrying a [4Fe-4S]2+ cluster + 2 S-Adenosyl-L-methionine + 2 Reduced [2Fe-2S] ferredoxin + 8 H+ <=> Enzyme N6-(dihydrolipoyl)lysine + [Fe-S] cluster scaffold protein + 2 Hydrogen sulfide + 4 Fe2+ + 2 L-Methionine + 2 5'-Deoxyadenosine + 2 Oxidized [2Fe-2S] ferredoxin (R12423, EC 2.8.1.8). Catalysed by lipoyl synthase: lipA (NOR97_06645), lipA (NOR97_17660).
3. From the substrate of step 1: Octanoyl-[acp] => [Glycine cleavage system H]-N6-octanoyl-L-lysine. Octanoyl-[acp] + Glycine cleavage system H <=> [Glycine cleavage system H]-N6-octanoyl-L-lysine + Acyl-carrier protein (R12428, EC 2.3.1.181). Catalysed by lipoyl(octanoyl) transferase: lipB.
4. [Glycine cleavage system H]-N6-octanoyl-L-lysine => Dihydrolipoylprotein. [Glycine cleavage system H]-N6-octanoyl-L-lysine + [Fe-S] cluster scaffold protein carrying a [4Fe-4S]2+ cluster + 2 S-Adenosyl-L-methionine + 2 Reduced [2Fe-2S] ferredoxin + 8 H+ <=> Dihydrolipoylprotein + [Fe-S] cluster scaffold protein + 2 Hydrogen sulfide + 4 Fe2+ + 2 L-Methionine + 2 5'-Deoxyadenosine + 2 Oxidized [2Fe-2S] ferredoxin (R12424, EC 2.8.1.8). Catalysed by lipoyl synthase: lipA.

Reaction sequence 3
1. Glycine + Lipoylprotein <=> [Protein]-S8-aminomethyldihydrolipoyllysine + CO2 (R03425, EC 1.4.4.2). Catalysed by glycine cleavage system P protein (glycine dehydrogenase): gcvP (NOR97_13925), gcvP (NOR97_17635).
2. [Protein]-S8-aminomethyldihydrolipoyllysine + Tetrahydrofolate <=> Dihydrolipoylprotein + 5,10-Methylenetetrahydrofolate + Ammonia (R04125, EC 2.1.2.10). Catalysed by glycine cleavage system T protein (aminomethyltransferase): gcvT (NOR97_13935), gcvT (NOR97_17645).
3. Dihydrolipoylprotein <=> Lipoylprotein. Dihydrolipoylprotein + NAD+ <=> Lipoylprotein + NADH + H+ (R03815, EC 1.8.1.4). Catalysed by dihydrolipoyl dehydrogenase: lpdA.
4. From the substrate of step 2: Glycine + Tetrahydrofolate => Ammonia + 5,10-Methylenetetrahydrofolate. Glycine + Tetrahydrofolate + NAD+ <=> 5,10-Methylenetetrahydrofolate + Ammonia + CO2 + NADH + H+ (R01221, EC 1.4.1.27). Catalysed by glycine cleavage system P protein (glycine dehydrogenase): gcvP; dihydrolipoyl dehydrogenase: lpdA; glycine cleavage system T protein (aminomethyltransferase): gcvT; glycine cleavage system H protein: gcvH (NOR97_13930), gcvH (NOR97_17640).

Further reactions
Links Thiamin diphosphate + 3-Methyl-2-oxobutanoic acid and 2-Methyl-1-hydroxypropyl-ThPP. 3-Methyl-2-oxobutanoic acid + Thiamin diphosphate <=> 2-Methyl-1-hydroxypropyl-ThPP + CO2 (R07599, EC 1.2.4.4). Catalysed by 2-oxoisovalerate dehydrogenase E1 component: NOR97_16795.
Links 2-Methyl-1-hydroxypropyl-ThPP + Enzyme N6-(lipoyl)lysine and Thiamin diphosphate + [Dihydrolipoyllysine-residue (2-methylpropanoyl)transferase] S-(2-methylpropanoyl)dihydrolipoyllysine. 2-Methyl-1-hydroxypropyl-ThPP + Enzyme N6-(lipoyl)lysine <=> [Dihydrolipoyllysine-residue (2-methylpropanoyl)transferase] S-(2-methylpropanoyl)dihydrolipoyllysine + Thiamin diphosphate (R07600, EC 1.2.4.4). Catalysed by 2-oxoisovalerate dehydrogenase E1 component: NOR97_16795.
Links Thiamin diphosphate + 4-Methyl-2-oxopentanoate and 3-Methyl-1-hydroxybutyl-ThPP. 4-Methyl-2-oxopentanoate + Thiamin diphosphate <=> 3-Methyl-1-hydroxybutyl-ThPP + CO2 (R07601, EC 1.2.4.4). Catalysed by 2-oxoisovalerate dehydrogenase E1 component: NOR97_16795.
Links 3-Methyl-1-hydroxybutyl-ThPP + Enzyme N6-(lipoyl)lysine and Thiamin diphosphate + [Dihydrolipoyllysine-residue (2-methylpropanoyl)transferase] S-(3-methylbutanoyl)dihydrolipoyllysine. 3-Methyl-1-hydroxybutyl-ThPP + Enzyme N6-(lipoyl)lysine <=> [Dihydrolipoyllysine-residue (2-methylpropanoyl)transferase] S-(3-methylbutanoyl)dihydrolipoyllysine + Thiamin diphosphate (R07602, EC 1.2.4.4). Catalysed by 2-oxoisovalerate dehydrogenase E1 component: NOR97_16795.
Links Thiamin diphosphate + (S)-3-Methyl-2-oxopentanoic acid and 2-Methyl-1-hydroxybutyl-ThPP. (S)-3-Methyl-2-oxopentanoic acid + Thiamin diphosphate <=> 2-Methyl-1-hydroxybutyl-ThPP + CO2 (R07603, EC 1.2.4.4). Catalysed by 2-oxoisovalerate dehydrogenase E1 component: NOR97_16795.
Links 2-Methyl-1-hydroxybutyl-ThPP + Enzyme N6-(lipoyl)lysine and Thiamin diphosphate + [Dihydrolipoyllysine-residue (2-methylpropanoyl)transferase] S-(2-methylbutanoyl)dihydrolipoyllysine. 2-Methyl-1-hydroxybutyl-ThPP + Enzyme N6-(lipoyl)lysine <=> [Dihydrolipoyllysine-residue (2-methylpropanoyl)transferase] S-(2-methylbutanoyl)dihydrolipoyllysine + Thiamin diphosphate (R07604, EC 1.2.4.4). Catalysed by 2-oxoisovalerate dehydrogenase E1 component: NOR97_16795.
[Dihydrolipoyllysine-residue succinyltransferase] S-glutaryldihydrolipoyllysine => Enzyme N6-(dihydrolipoyl)lysine + Glutaryl-CoA. Glutaryl-CoA + Enzyme N6-(dihydrolipoyl)lysine <=> CoA + [Dihydrolipoyllysine-residue succinyltransferase] S-glutaryldihydrolipoyllysine (R02571, EC 2.3.1.61). Catalysed by 2-oxoglutarate dehydrogenase E2 component (dihydrolipoamide succinyltransferase): odhB (NOR97_00960).
[Dihydrolipoyllysine-residue succinyltransferase] S-succinyldihydrolipoyllysine => Succinyl-CoA + Enzyme N6-(dihydrolipoyl)lysine. Succinyl-CoA + Enzyme N6-(dihydrolipoyl)lysine <=> CoA + [Dihydrolipoyllysine-residue succinyltransferase] S-succinyldihydrolipoyllysine (R02570, EC 2.3.1.61). Catalysed by 2-oxoglutarate dehydrogenase E2 component (dihydrolipoamide succinyltransferase): odhB.

The pathway described above: Lipoic acid metabolism - Ruegeria sp. YS9
KEGG pathway ruy00785
Class: Metabolism > Metabolism of cofactors and vitamins

Modules complete in this genome
Glycine cleavage system (M00621)
Pyruvate oxidation, pyruvate => acetyl-CoA (M00307)
Lipoic acid biosynthesis, plants and bacteria, octanoyl-ACP => dihydrolipoyl-E2/H (M00881)
